LF_bin_3_pep (JianfengLiu1/Biohydrogen_GEMs_iMeta): Vitamin B12 and protoheme metabolism
Organism: an organism or community that the file does not name
3 reactions and 2 genes.
The model file names no subsystems; reactions are grouped by the subsystem or pathway that their identifiers have in BiGG, VMH, KEGG or MetaCyc, so a group may be only a fragment of its pathway.

- Adenosyl cobinamide + GTP ⇌ Adenosyl cobinamide phosphate + GDP + H+ in the cytosol. GDOCBIK, encoded by LF_bin_3_GM000845.
- S-Adenosyl-L-methionine + 7 H+ + Uroporphyrinogen III → S-Adenosyl-L-homocysteine + Precorrin-1 in the cytosol. SAMU3, encoded by LF_bin_3_GM001183.
- S-Adenosyl-L-methionine + Precorrin-1 → S-Adenosyl-L-homocysteine + Dihydrosirohydrochlorin + 8 H+ in the cytosol. ALMPC, encoded by LF_bin_3_GM001183.